Galactose metabolism in Listeria monocytogenes 4b F2365
Subsystem of AGORA 1.03 Listeria monocytogenes 4b F2365, a genome-scale metabolic model of Listeria monocytogenes 4b F2365. It holds 7 reactions and 6 genes.

reaction | equation | compartment | EC | gene rule | PMID
Galactitol-1-phosphate dehydrogenase | Galactitol 1-phosphate + NAD+ ⇌ H+ + NADH + D-Tagatose 6-phosphate | cytosol | 1.1.1.251, 1.1.1. | 265669.14.peg.2633 or 265669.14.peg.2632 or 265669.14.peg.531 | -
b-galactosidase | H2O + Lactose → D-Galactose + D-glucose | cytosol | 3.2.1.108, 3.2.1.23 | - | -
Galactokinase | ATP + D-Galactose → ADP + (2R,3R,4S,5R,6R)-3,4,5-trihydroxy-6-(hydroxymethyl)oxan-2-yl phosphate + H+ | cytosol | - | - | -
UDPglucose-Hexose-1-Phosphate Uridylyltransferase | (2R,3R,4S,5R,6R)-3,4,5-trihydroxy-6-(hydroxymethyl)oxan-2-yl phosphate + UDPglucose ⇌ D-Glucose 1-phosphate + UDP-D-galactose(2-) | cytosol | 2.7.7.12 | - | -
UTP-Glucose-1-Phosphate Uridylyltransferase | D-Glucose 1-phosphate + H+ + UTP ⇌ Diphosphate + UDPglucose | cytosol | - | 265669.14.peg.1097 | -
UDPglucose 4-Epimerase | UDPglucose ⇌ UDP-D-galactose(2-) | cytosol | 5.1.3.2 | 265669.14.peg.2439 | -
Tagatose-bisphosphate aldolase | D-Tagatose 1,6-biphosphate ⇌ Dihydroxyacetone phosphate + Glyceraldehyde 3-phosphate | cytosol | 4.1.2.40 | 265669.14.peg.2153 | -

Genes: 265669.14.peg.1097, 265669.14.peg.2633, 265669.14.peg.2632, 265669.14.peg.531, 265669.14.peg.2153, 265669.14.peg.2439